Flagellar assembly - Magnetospirillum sp. ME-1
KEGG pathway magn02040
Organism: Magnetospirillum sp. ME-1 (Prokaryotes > Bacteria > Alphaproteobacteria > Magnetospirillum)
Derived from the reference map by orthology, which does not show that the pathway is active here.
Class: Cellular Processes > Cell motility

Genes
WV31_03440: flagellar hook-basal body protein FliE [K02408]
WV31_03300: flagellar M-ring protein FliF [K02409]
WV31_03305: flagellar motor switch protein FliG [K02410]
WV31_03310: flagellar assembly protein FliH [K02411]
WV31_02875: flagellar protein export ATPase FliI [K02412; EC 7.4.2.8]
WV31_02870: hypothetical protein [K02413]
WV31_03285: flagellar hook-length control protein [K02414]
WV31_00875: flagellar basal body protein FliL [K02415]
WV31_07755: flagellar basal body-associated protein FliL [K02415]
WV31_00880: flagellar motor switch protein FliM [K02416]
WV31_03315: flagellar motor switch protein FliN [K02417]
WV31_05040: flagellar motor switch protein FliN [K02417]
WV31_03465: hypothetical protein [K02418]
WV31_03470: flagellar biosynthetic protein FliP [K02419]
WV31_03435: flagellar biosynthetic protein FliQ [K02420]
WV31_11100: flagellar biosynthetic protein FliQ [K02420]
WV31_03430: flagellar biosynthetic protein FliR [K02421]
WV31_03325: flagellar biosynthesis protein FlhA [K02400]
WV31_03425: flagellar biosynthesis protein FlhB [K02401]
WV31_00860: flagella basal body P-ring formation protein FlgA [K02386]
WV31_03450: flagellar basal-body rod protein FlgB [K02387]
WV31_11115: flagellar basal-body rod protein FlgB [K02387]
WV31_03445: flagellar basal body rod protein FlgC [K02388]
WV31_11110: flagellar basal body rod protein FlgC [K02388]
WV31_03290: flagellar hook capping protein [K02389]
WV31_03295: flagellar biosynthesis protein FlgE [K02390]
WV31_17785: flagellar biosynthesis protein FlgE [K02390]
WV31_00870: flagellar basal-body rod protein FlgF [K02391]
WV31_00865: flagellar basal-body rod protein FlgG [K02392]
WV31_00855: flagellar basal body L-ring protein [K02393]
flgI (WV31_15715): flagellar biosynthesis protein FlgA [K02394]
WV31_15710: chemotaxis protein chel [K02395]
WV31_15700: flagellar hook-associated protein FlgK [K02396]
WV31_15695: hypothetical protein [K02397]
WV31_02610: flagellin-like protein [K02406]
WV31_09580: flagellar capping protein [K02407]
WV31_06370: flagellar motor stator protein MotA [K02556]
WV31_06475: flagellar motor protein MotA [K02556]
WV31_06365: hypothetical protein [K02557]
WV31_06470: hypothetical protein [K02557]
WV31_02530: RNA polymerase sigma factor RpoD [K03086]
WV31_09725: hypothetical protein [K03086]
WV31_15170: RNA polymerase sigma-54 factor [K03092]
WV31_03320: sigma-54-dependent Fis family transcriptional regulator [K10943]
